Ubiquinone and other terpenoid-quinone biosynthesis in Escherichia coli FDA517
Subsystem of AGORA2 Escherichia coli FDA517, a genome-scale metabolic model of Escherichia coli FDA517, version 2.01. It holds 28 reactions and 18 genes.

1. oxidoreductase (2OMMBOX), EC 1.14.13.-
   2-Octaprenyl-3-methyl-6-methoxy-1,4-benzoquinone + NADPH + O2 -> H2O + NADP+ + 2-Octaprenyl-3-methyl-5-hydroxy-6-methoxy-1,4-benzoquinone  (cytosol)
   Genes: 1005473.3.944_16.peg

2. 3-demethylubiquinone-9 3-o-methyltransferase (DMQMT2), EC 2.1.1.64
   S-Adenosyl-L-methionine + 2-Octaprenyl-3-methyl-5-hydroxy-6-methoxy-1,4-benzoquinone <-> S-Adenosyl-L-homocysteine + Ubiquinone-8  (cytosol)
   Genes: 1005473.3.3149_11.peg or 1005473.3.3149_11.peg

3. S-adenosylmethione,2-demthylmenaquinone methyltransferase (menaquinone 7) (AMMQT72)
   S-Adenosyl-L-homocysteine + Menaquinol 7 + NADP+ -> 2-Demethylmenaquinone 7 + S-Adenosyl-L-methionine + NADPH  (cytosol)

4. 1,4-dihydroxy-2-naphthoate polyprenyltransferase (DHNAOT7), EC 2.5.1.74
   2-Demethylmenaquinone 7 + CO2 + NADH + Diphosphate -> 1,4-Dihydroxy-2-naphthoate + all-trans-Heptaprenyl diphosphate + NAD+  (cytosol)

5. 1,4-dihydroxy-2-naphthoate octaprenyltransferase (EC 2.5.1.74) (DHNAOPT)
   1,4-Dihydroxy-2-naphthoate + Phytyl diphosphate <-> CO2 + Demethylphylloquinone + H+ + Diphosphate  (cytosol)
   Genes: WP_001308187.1

6. 1,4-dihydroxy-2-naphthoate octaprenyltransferase (DHNAOT)
   1,4-Dihydroxy-2-naphthoate + all-trans-Octaprenyl diphosphate -> 2-Demethylmenaquinone 8 + CO2 + H+ + Diphosphate  (cytosol)
   Genes: 1005473.3.5008.peg

7. S-adenosylmethione:2-demthylmenaquinone methyltransferase (menaquinone 8) (AMMQT8r)
   2-Demethylmenaquinone 8 + S-Adenosyl-L-methionine <-> S-Adenosyl-L-homocysteine + H+ + Menaquinone 8  (cytosol)
   Genes: 1005473.3.4903.peg

8. 1,4-dihydroxy-2-naphthoate octaprenyltransferase (DHNAOT4), EC 2.5.1.74
   1,4-Dihydroxy-2-naphthoate + H+ + all-trans-Octaprenyl diphosphate -> 2-Demethylmenaquinol 8 + CO2 + Diphosphate  (cytosol)
   Genes: WP_001308187.1

9. S-adenosylmethione:2-demthylmenaquinole methyltransferase (menaquinone 8) (AMMQLT8), EC 2.1.1.163
   2-Demethylmenaquinol 8 + S-Adenosyl-L-methionine -> S-Adenosyl-L-homocysteine + H+ + Menaquinol 8  (cytosol)

10. 3-Dimethylubiquinonol 3-methyltransferase (DMQMT), EC 2.1.1.64
   2-Octaprenyl-3-methyl-5-hydroxy-6-methoxy-1,4-benzoquinol + S-Adenosyl-L-methionine -> S-Adenosyl-L-homocysteine + H+ + Ubiquinol-8  (cytosol)

11. 2-octaprenyl-6-hydroxyphenol methylase (OHPHM), EC 2.1.1.222, 2.1.1.64
   2-Octaprenyl-6-hydroxyphenol + S-Adenosyl-L-methionine -> 2-Octaprenyl-6-methoxyphenol + S-Adenosyl-L-homocysteine + H+  (cytosol)
   Genes: 1005473.3.3149_11.peg or 1005473.3.3149_11.peg

12. 2-octaprenyl-6-methoxyphenol hydroxylase (2OMPHH), EC 1.14.13.-
   2-Octaprenyl-6-methoxyphenol + O2 -> 2-Octaprenyl-6-methoxy-1,4-benzoquinone + H2O  (cytosol)
   Genes: 1005473.3.3895.peg

13. 2-octaprenyl-6-methoxyphenol hydroxylase (anaerobic) (OMPHHX3), EC 1.14.13.-
   2-Octaprenyl-6-methoxyphenol + 2 ATP + 3 H2O + NAD+ -> 2-Octaprenyl-6-methoxy-1,4-benzoquinol + 2 ADP + 3 H+ + NADH + 2 phosphate  (cytosol)

14. 2-Octaprenyl-6-methoxy-benzoquinol methylase (OMBZLM), EC 2.1.1.201
   2-Octaprenyl-6-methoxy-1,4-benzoquinol + S-Adenosyl-L-methionine -> 2-Octaprenyl-3-methyl-6-methoxy- 1,4-benzoquinol + S-Adenosyl-L-homocysteine + H+  (cytosol)

15. 2-Octaprenyl-3-methyl-6-methoxy-1,4-benzoquinol hydroxylase (anaerobic) (OMMBLHX3), EC 1.14.13.-
   2-Octaprenyl-3-methyl-6-methoxy- 1,4-benzoquinol + 2 ATP + 3 H2O + NAD+ -> 2-Octaprenyl-3-methyl-5-hydroxy-6-methoxy-1,4-benzoquinol + 2 ADP + 3 H+ + NADH + 2 phosphate  (cytosol)

16. Chorismate pyruvate lyase (CHRPL), EC 4.1.3.40
   chorismate -> 4-hydroxybenzoate + Pyruvate  (cytosol)
   Genes: 1005473.3.5116_1.peg

17. Hydroxybenzoate octaprenyltransferase (HBZOPT), EC 2.5.1.39
   4-hydroxybenzoate + all-trans-Octaprenyl diphosphate -> 3-Octaprenyl-4-hydroxybenzoate + Diphosphate  (cytosol)
   Genes: 1005473.3.5117_4.peg

18. Octaprenyl-hydroxybenzoate decarboxylase (OPHBDC), EC 4.1.1.-
   3-Octaprenyl-4-hydroxybenzoate + H+ -> 2-Octaprenylphenol + CO2  (cytosol)
   Genes: 1005473.3.4911_6.peg

19. 2-Octaprenylphenol hydroxylase (anaerobic) (OPHHX3)
   2-Octaprenylphenol + 2 ATP + 3 H2O + NAD+ -> 2-Octaprenyl-6-hydroxyphenol + 2 ADP + 3 H+ + NADH + 2 phosphate  (cytosol)

20. 2 succinyl 6 hydroxy 2 4 cyclohexadiene 1 carboxylate synthase (2S6HCC), EC 4.2.99.20, 2.2.1.9
   2-Oxoglutarate + H+ + Isochorismate <-> 2-Succinyl-6-hydroxy-2,4-cyclohexadiene-1-carboxylate + CO2 + Pyruvate  (cytosol)

21. O-succinylbenzoate-CoA synthase (SUCBZS), EC 4.2.1.-
   2-Succinyl-6-hydroxy-2,4-cyclohexadiene-1-carboxylate -> H2O + o-Succinylbenzoate  (cytosol)
   Genes: 1005473.3.3183.peg

22. o-succinylbenzoate-CoA ligase (SUCBZL), EC 6.2.1.26
   ATP + CoA + o-Succinylbenzoate -> AMP + Diphosphate + O-Succinylbenzoyl-CoA  (cytosol)
   Genes: 1005473.3.3182.peg

23. 1,4-dihydroxy-2-naphthoyl-CoA synthase (DHNAS)
   H+ + O-Succinylbenzoyl-CoA -> 1,4-Dihydroxy-2-naphthoyl-CoA + H2O  (cytosol)
   Genes: ECFDA517_RS17720

24. 1,4-dihydroxy-2-naphthoyl-CoA hydrolase (NCOAH)
   1,4-Dihydroxy-2-naphthoyl-CoA + H2O -> CoA + 1,4-Dihydroxy-2-naphthoate + H+  (cytosol)
   Genes: 1005473.3.2405.peg

25. naphthoate synthase (NPHS), EC 4.1.3.36
   O-Succinylbenzoyl-CoA -> CoA + 1,4-Dihydroxy-2-naphthoate  (cytosol)
   Genes: 1005473.3.3184.peg

26. isochorismate synthase (ICHORS), EC 5.4.99.6
   chorismate <-> Isochorismate  (cytosol)
   Genes: 1005473.3.871.peg or 1005473.3.3187.peg

27. 2-succinyl-5-enolpyruvyl-6-hydroxy-3-cyclohexene-1-carboxylic-acid synthase (SEPHCHS), EC 2.2.1.9
   2-Oxoglutarate + H+ + Isochorismate -> 2-Succinyl-5-enolpyruvyl-6-hydroxy-3-cyclohexene-1-carboxylate + CO2  (cytosol)
   Genes: 1005473.3.3186.peg

28. 2-succinyl-6-hydroxy-2,4-cyclohexadiene-1-carboxylate synthase (SHCHCS3), EC 4.2.99.20
   2-Succinyl-5-enolpyruvyl-6-hydroxy-3-cyclohexene-1-carboxylate -> 2-Succinyl-6-hydroxy-2,4-cyclohexadiene-1-carboxylate + Pyruvate  (cytosol)
   Genes: 1005473.3.3185.peg

Genes: 1005473.3.944_16.peg, 1005473.3.3895.peg, 1005473.3.4903.peg, 1005473.3.5116_1.peg, WP_001308187.1, 1005473.3.5008.peg, ECFDA517_RS17720, 1005473.3.3149_11.peg, 1005473.3.5117_4.peg, 1005473.3.871.peg, 1005473.3.3187.peg, 1005473.3.2405.peg, 1005473.3.3184.peg, 1005473.3.4911_6.peg, 1005473.3.3186.peg, 1005473.3.3185.peg, 1005473.3.3182.peg, 1005473.3.3183.peg